One subsystem of Rectum.out.p_ctg.gfa.seq.fa.len.circular.fa.058 (ParkinsonLab/ChickenGIT_modeling), a genome-scale metabolic model of an organism or community that the file does not name: 33 reactions.

1. Butanoate:CoA ligase (AMP-forming), EC 6.2.1.3
   ATP + CoA + Butyrate → PPi + H+ + AMP + Butyryl-CoA  (cytosol)
   KEGG R01176; MetaNetX MNXR106852

2. Palmitate:CoA ligase (AMP-forming), EC 6.2.1.3
   ATP + CoA + Palmitate → PPi + H+ + AMP + Palmitoyl-CoA  (cytosol)
   KEGG R01280; MetaNetX MNXR99153

3. FACOAL140(ISO), EC 6.2.1.3
   ATP + CoA + fa1 → PPi + AMP + fa1coa  (cytosol)

4. FACOAL150(anteiso), EC 6.2.1.3
   ATP + CoA + fa4 → PPi + AMP + fa4coa  (cytosol)

5. FACOAL150(ISO), EC 6.2.1.3
   ATP + CoA + fa3 → PPi + AMP + fa3coa  (cytosol)

6. FACOAL160(ISO), EC 6.2.1.3
   ATP + CoA + fa6 → PPi + AMP + fa6coa  (cytosol)

7. FACOAL170(anteiso), EC 6.2.1.3
   ATP + CoA + fa12 → PPi + AMP + fa12coa  (cytosol)

8. FACOAL170(ISO), EC 6.2.1.3
   ATP + CoA + fa11 → PPi + AMP + fa11coa  (cytosol)

9. acyl-coenzyme A ligase, EC 6.2.1.3
   ATP + CoA + Myristic acid → PPi + H+ + AMP + Myristoyl-CoA  (cytosol)

10. fatty-acid-CoA ligase (decanoate transport via vectoral Co-A coupling), EC 6.2.1.3
   ATP [cytosol] + CoA [cytosol] + H+ [extracellular space] + Decanoate [extracellular space] → PPi [cytosol] + 2 H+ [cytosol] + AMP [cytosol] + Decanoyl-CoA [cytosol]

11. fatty-acid-CoA ligase (dodecanoate transport via vectoral Co-A coupling), EC 6.2.1.3
   ATP [cytosol] + CoA [cytosol] + H+ [extracellular space] + ddca [extracellular space] → PPi [cytosol] + 2 H+ [cytosol] + AMP [cytosol] + Lauroyl-CoA [cytosol]

12. fatty-acid-CoA ligase (tetradecanoate transport via vectoral Co-A coupling), EC 6.2.1.3
   ATP [cytosol] + CoA [cytosol] + H+ [extracellular space] + Myristic acid [extracellular space] → PPi [cytosol] + 2 H+ [cytosol] + AMP [cytosol] + Myristoyl-CoA [cytosol]

13. fatty-acid-CoA ligase (tetradecenoate transport via vectoral Co-A coupling), EC 6.2.1.3
   ATP [cytosol] + CoA [cytosol] + H+ [extracellular space] + tetradecenoate [extracellular space] → PPi [cytosol] + H+ [cytosol] + AMP [cytosol] + Tetradecenoyl-CoA [cytosol]

14. fatty-acid-CoA ligase (hexadecanoate transport via vectoral Co-A coupling), EC 6.2.1.3
   ATP [cytosol] + CoA [cytosol] + H+ [extracellular space] + Palmitate [extracellular space] → PPi [cytosol] + 2 H+ [cytosol] + AMP [cytosol] + Palmitoyl-CoA [cytosol]

15. fatty-acid-CoA ligase (hexadecenoate transport via vectoral Co-A coupling), EC 6.2.1.3
   ATP [cytosol] + CoA [cytosol] + H+ [extracellular space] + hexadecenoate [extracellular space] → PPi [cytosol] + H+ [cytosol] + AMP [cytosol] + Hexadecenoyl-CoA [cytosol]

16. fatty-acid-CoA ligase (octadecanoate transport via vectoral Co-A coupling), EC 6.2.1.3
   ATP [cytosol] + CoA [cytosol] + H+ [extracellular space] + ocdca [extracellular space] → PPi [cytosol] + 2 H+ [cytosol] + AMP [cytosol] + strcoa [cytosol]

17. fatty-acid-CoA ligase (octadecenoate transport via vectoral Co-A coupling), EC 6.2.1.3
   ATP [cytosol] + CoA [cytosol] + H+ [extracellular space] + octadecenoate [extracellular space] → PPi [cytosol] + H+ [cytosol] + AMP [cytosol] + Octadecenoyl-CoA [cytosol]

18. fatty-acid-CoA ligase (hexanoate transport via vectoral Co-A coupling), EC 6.2.1.3
   ATP [cytosol] + CoA [cytosol] + H+ [extracellular space] + Hexanoate [extracellular space] → PPi [cytosol] + 2 H+ [cytosol] + AMP [cytosol] + Hexanoyl-CoA [cytosol]

19. fatty-acid-CoA ligase (octanoate transport via vectoral Co-A coupling), EC 6.2.1.3
   ATP [cytosol] + CoA [cytosol] + H+ [extracellular space] + octanoate [extracellular space] → PPi [cytosol] + 2 H+ [cytosol] + AMP [cytosol] + Octanoyl-CoA [cytosol]

20. octanoyl-CoA ligase, EC 6.2.1.3
   ATP + CoA + octanoate → PPi + H+ + AMP + Octanoyl-CoA  (cytosol)
   MetaNetX MNXR99205

21. fatty-acid--CoA ligase (octadecynoate), EC 6.2.1.3
   ATP + CoA + octadecynoate → PPi + AMP + Octadecynoyl-CoA  (cytosol)

22. acyl-coenzyme A ligase, EC 6.2.1.3
   ATP + CoA + ocdca → PPi + H+ + AMP + strcoa  (cytosol)
   MetaNetX MNXR99164

23. acyl-coenzyme A ligase, EC 6.2.1.3
   ATP + CoA + ddca → PPi + H+ + AMP + Lauroyl-CoA  (cytosol)
   MetaNetX MNXR120051

24. fatty-acid--CoA ligase (decanoate), peroxisomal, EC 6.2.1.3
   ATP + CoA + Decanoate → PPi + H+ + AMP + Decanoyl-CoA  (cytosol)
   MetaNetX MNXR118203

25. fatty-acid--CoA ligase (Iso-C16:1), EC 6.2.1.3
   ATP + CoA + Fatty acid (Iso-C16:1) ⇌ PPi + H+ + AMP + Iso-C16:1 CoA  (cytosol)

26. fatty-acid--CoA ligase (anteiso-C17:1), EC 6.2.1.3
   ATP + CoA + Fatty acid (Anteiso-C17:1) ⇌ PPi + H+ + AMP + Anteiso-C17:1 CoA  (cytosol)

27. fatty-acid--CoA ligase (Iso-C17:1), EC 6.2.1.3
   ATP + CoA + Fatty acid (Iso-C17:1) ⇌ PPi + H+ + AMP + Iso-C17:1 CoA  (cytosol)

28. fatty-acid--CoA ligase (Iso-C14:0), EC 6.2.1.3
   ATP + CoA + fa1 → PPi + AMP + Iso-C14:0 CoA  (cytosol)

29. fatty-acid--CoA ligase (anteiso-C15:0), EC 6.2.1.3
   ATP + CoA + fa4 → PPi + AMP + Anteiso-C15:0 CoA  (cytosol)

30. fatty-acid--CoA ligase (Iso-C15:0), EC 6.2.1.3
   ATP + CoA + fa3 → PPi + AMP + Iso-C15:0 CoA  (cytosol)

31. fatty-acid--CoA ligase (Iso-C16:0), EC 6.2.1.3
   ATP + CoA + fa6 → PPi + AMP + Iso-C16:0 CoA  (cytosol)

32. fatty-acid--CoA ligase (Iso-C17:0), EC 6.2.1.3
   ATP + CoA + fa11 → PPi + AMP + Iso-C17:0 CoA  (cytosol)

33. acyl coa transferase (c18:1(c9)), EC 6.2.1.3
   ATP + CoA + Oleate → PPi + H+ + AMP + cis-octadec-9-enoyl-coa  (cytosol)
   MetaNetX MNXR122919

Subsystem: fatty acid salvage